One subsystem of AGORA2 Sarcina nov ERR2221152, a genome-scale metabolic model of Sarcina nov ERR2221152, version 2.01: 8 reactions and 4 genes.

1. acetyl-CoA C-acyltransferase (butanoyl-CoA) (r), EC 2.3.1.16
   Acetyl-CoA + Butanoyl-CoA <-> 3-Oxohexanoyl-CoA + CoA  (cytosol)
   Genes: ERR2221152.contigs.RAST.CDS.1041 or ERR2221152.contigs.RAST.CDS.1041

2. acetyl-CoA C-acyltransferase (hexanoyl-CoA) (r), EC 2.3.1.16
   Acetyl-CoA + Hexanoyl-CoA (n-C6:0CoA) <-> 3-Oxooctanoyl-CoA + CoA  (cytosol)
   Genes: ERR2221152.contigs.RAST.CDS.1041

3. acetyl-CoA C-acyltransferase (octanoyl-CoA) (r), EC 2.3.1.16
   Acetyl-CoA + Octanoyl-CoA (n-C8:0CoA) <-> 3-Oxodecanoyl-CoA + CoA  (cytosol)
   Genes: ERR2221152.contigs.RAST.CDS.1041

4. acetyl-CoA C-acyltransferase (decanoyl-CoA) (r), EC 2.3.1.16
   Acetyl-CoA + Decanoyl-CoA (n-C10:0CoA) <-> 3-Oxododecanoyl-CoA + CoA  (cytosol)
   Genes: ERR2221152.contigs.RAST.CDS.1041

5. acetyl-CoA C-acyltransferase (dodecanoyl-CoA) (r), EC 2.3.1.16
   Acetyl-CoA + Dodecanoyl-CoA (n-C12:0CoA) <-> 3-Oxotetradecanoyl-CoA + CoA  (cytosol)
   Genes: ERR2221152.contigs.RAST.CDS.1041

6. acetyl-CoA C-acyltransferase (tetradecanoyl-CoA) (r), EC 2.3.1.16
   Acetyl-CoA + Tetradecanoyl-CoA (n-C14:0CoA) <-> 3-oxopalmitoyl-CoA(4-) + CoA  (cytosol)
   Genes: ERR2221152.contigs.RAST.CDS.1041

7. Acetyl Coenzyme A Acp Transacylase, EC 2.3.1.38
   acyl carrier protein + Acetyl-CoA <-> Acetyl-ACP + CoA  (cytosol)
   Genes: ERR2221152.contigs.RAST.CDS.2443 and ERR2221152.contigs.RAST.CDS.2448

8. Malonyl Coenzyme A-Acp Transacylase, EC 2.3.1.85
   acyl carrier protein + Malonyl-CoA <-> CoA + Malonyl-[acyl-carrier protein]  (cytosol)
   Genes: ERR2221152.contigs.RAST.CDS.2445

Genes: ERR2221152.contigs.RAST.CDS.1041, ERR2221152.contigs.RAST.CDS.2443, ERR2221152.contigs.RAST.CDS.2448, ERR2221152.contigs.RAST.CDS.2445

Subsystem: Fatty acid oxidation